One subsystem of AGORA2 Escherichia coli str K 12 substr MDS42, a genome-scale metabolic model of Escherichia coli str K 12 substr MDS42, version 2.01: 23 reactions and 33 genes.

1. acetaldehyde dehydrogenase (acetylating), EC 1.2.1.10
   Acetaldehyde + CoA + NAD+ <-> Acetyl-CoA + H+ + NADH  (cytosol)
   Genes: ECMDS42_RS05315 or ECMDS42_RS10225

2. Acetyl-CoA:carbon-dioxide ligase (ADP-forming), EC 6.4.1.2
   Acetyl-CoA + Carboxybiotin-carboxyl-carrier protein -> Holocarboxylase (biotin covalent bound to Lys residue of apoC) + Malonyl-CoA  (cytosol)
   Genes: ECMDS42_RS09670 and ECMDS42_RS00885

3. phosphotransacetylase, EC 2.3.1.8
   Acetyl-CoA + phosphate <-> Acetyl phosphate + CoA  (cytosol)
   Genes: ECMDS42_RS09575

4. acetate kinase, EC 2.7.2.1
   Acetate + ATP <-> Acetyl phosphate + ADP  (cytosol)
   Genes: ECMDS42_RS09570 or ECMDS42_RS13230

5. acylphosphatase (2), EC 3.6.1.7
   Acetyl phosphate + H2O -> Acetate + H+ + phosphate  (cytosol)
   Genes: ECMDS42_RS04215

6. 2-Oxogluterate synthase, EC 1.2.4.2, 1.8.1.4, 2.3.1.61
   CO2 + NADH + Succinyl-CoA -> 2-Oxoglutarate + CoA + NAD+  (cytosol)
   Genes: ECMDS42_RS02955 or ECMDS42_RS02960

7. alcohol dehydrogenase (glycerol), EC 1.1.1.1
   D-Glyceraldehyde + H+ + NADH <-> Glycerol + NAD+  (cytosol)
   Genes: ECMDS42_RS15515 or ECMDS42_RS06110 or ECMDS42_RS19025 or ECMDS42_RS05315 or ECMDS42_RS01280

8. Lactaldehyde Dehydrogenase, EC 1.2.1.22
   H2O + (S)-lactaldehyde + NAD+ -> 2 H+ + L-lactate + NADH  (cytosol)
   Genes: ECMDS42_RS15510 or ECMDS42_RS05805

9. L-Lactate dehydrogenase, irreversible
   2 Ferricytochrome c + L-lactate -> 2 Ferrocytochrome C + 2 H+ + Pyruvate  (cytosol)
   Genes: ECMDS42_RS15580

10. D-Lactate Dehydrogenase, EC 1.1.1.28
   D-lactate + NAD+ <-> H+ + NADH + Pyruvate  (cytosol)
   Genes: ECMDS42_RS08715

11. pyruvate formate lyase, EC 2.3.1.54
   CoA + Pyruvate -> Acetyl-CoA + Formate  (cytosol)
   Genes: (ECMDS42_RS13225 or ECMDS42_RS03465 or ECMDS42_RS17365) or (ECMDS42_RS03470 or ECMDS42_RS17370 or ECMDS42_RS03870)

12. Formate-hydrogen lyase, EC 1.2.1.2, 1.12.1.2
   Formate + H+ -> CO2 + Hydrogen  (cytosol)

13. pyruvate oxidase, EC 1.2.2.2
   H2O + Pyruvate + Ubiquinone-8 -> Acetate + CO2 + Ubiquinol-8  (cytosol)
   Genes: ECMDS42_RS03710

14. L-Lactate dehydrogenase (ubiquinone), EC 1.1.2.3
   L-lactate + Ubiquinone-8 -> Pyruvate + Ubiquinol-8  (cytosol)
   Genes: ECMDS42_RS15580

15. L-Lactate dehydrogenase (menaquinone), EC 1.1.2.3
   L-lactate + Menaquinone 8 -> Menaquinol 8 + Pyruvate  (cytosol)
   Genes: ECMDS42_RS15580

16. Malic Enzyme (NADP), EC 1.1.1.40
   L-malate + NADP+ -> CO2 + NADPH + Pyruvate  (cytosol)
   Genes: ECMDS42_RS10265

17. phosphoenolpyruvate carboxylase, reversible, EC 4.1.1.31
   H+ + Oxaloacetate + phosphate <-> CO2 + H2O + Phosphoenolpyruvate  (cytosol)
   Genes: ECMDS42_RS17390

18. Dihydroxyacetone phosphotransferase, EC 2.7.1.121
   glycerone + Phosphoenolpyruvate -> Dihydroxyacetone phosphate + Pyruvate  (cytosol)
   Genes: ECMDS42_RS05080 or ECMDS42_RS05080 or ECMDS42_RS05080 or ECMDS42_RS05085 or ECMDS42_RS05080 or ECMDS42_RS05090

19. Methylglyoxal Synthase, EC 4.2.3.3
   Dihydroxyacetone phosphate -> methylglyoxal + phosphate  (cytosol)
   Genes: ECMDS42_RS04185

20. Lactoylglutathione Lyase, EC 4.4.1.5
   Reduced glutathione + methylglyoxal -> (R)-S-lactoylglutathionate(1-)  (cytosol)
   Genes: ECMDS42_RS06800

21. Hydroxyacylglutathione Hydrolase, EC 3.1.2.6
   H2O + (R)-S-lactoylglutathionate(1-) -> Reduced glutathione + H+ + D-lactate  (cytosol)
   Genes: ECMDS42_RS01025

22. D-Lactate dehydrogenase irreversible, EC 1.1.2.4, 1.1.2.5
   2 Ferricytochrome c + D-lactate -> 2 Ferrocytochrome C + 2 H+ + Pyruvate  (cytosol)
   Genes: ECMDS42_RS08715

23. D-lactate dehydrogenase, EC 1.1.2.4
   D-lactate + Ubiquinone-8 -> Pyruvate + Ubiquinol-8  (cytosol)
   Genes: ECMDS42_RS08715

Genes: ECMDS42_RS05315, ECMDS42_RS10225, ECMDS42_RS09670, ECMDS42_RS00885, ECMDS42_RS09570, ECMDS42_RS13230, ECMDS42_RS04215, ECMDS42_RS02955, ECMDS42_RS02960, ECMDS42_RS15515, ECMDS42_RS06110, ECMDS42_RS19025, ECMDS42_RS01280, ECMDS42_RS05080, ECMDS42_RS05085, ECMDS42_RS05090, ECMDS42_RS08715, ECMDS42_RS01025, ECMDS42_RS15510, ECMDS42_RS05805, ECMDS42_RS06800, ECMDS42_RS15580, ECMDS42_RS10265, ECMDS42_RS04185, ECMDS42_RS13225, ECMDS42_RS03465, ECMDS42_RS17365, ECMDS42_RS03470, ECMDS42_RS17370, ECMDS42_RS03870, ECMDS42_RS03710, ECMDS42_RS17390, ECMDS42_RS09575

Subsystem: Pyruvate metabolism